One subsystem of 1631346.7 (emmamglass/ProbioticsAndWomensHealth), a genome-scale metabolic model of Rubeoparvulum massiliense: 5 reactions and 4 genes.
The model file names no subsystems; reactions are grouped by the subsystem or pathway that their identifiers have in BiGG, VMH, KEGG or MetaCyc, so a group may be only a fragment of its pathway.
Gene identifiers with a prefix, such as kbs:EPA93_33540, appear to be sequence matches in KEGG and can belong to other species.

reaction | equation | compartment | EC | gene rule | PMID
Cholesterol:Nad+ 3-Oxidoreductase | Cholesterol + NAD <-> Cholestenone + NADH + H+ | cytosol | 1.1.1.145, 5.3.3.1 | kbs:EPA93_33540 | -
epiandrosterone:NAD+ oxidoreductase | Epiandrosterone + NAD <-> Androstanedione + NADH + H+ | cytosol | 1.1.1.51 | metp:C1M51_13620 | -
Dehydroepiandrosterone:Nad+ Oxidoreductase | NAD + DHA <-> 5-Androstene-3,17-dione + NADH + H+ | cytosol | 1.1.1.145, 1.1.1.51 | metp:C1M51_13620 | -
Androsta-1,4-Diene-3,17-Dione,Nadh:Oxygen Oxidoreductase (9Alpha-Hydroxylating) | 1,4-Androstadiene-3,17-dione + NADH + O2 + H+ -> 9alpha-Hydroxyandrosta-1,4-diene-3,17-dione + H2O + NAD | cytosol | 1.14.13.142 | gmr:GmarT_59890 | -
3-Hydroxy-9,10-Secoandrosta-1,3,5(10)-Triene-9,17-Dione,Fmnh2:Oxygen Oxidoreductase | 3-HSA + O2 + FMNH2 -> 3,4-Dihydroxy-9,10-secoandrosta-1,3,5(10)-triene-9,17-dione + H2O + FMN | cytosol | 1.14.14.12 | sace:GIY23_13340 | -

Subsystem: Steroid degradation